C4 photosynthetic carbon assimilation cycle, PEPCK type in an organism or community that the file does not name
Subsystem of filtered-Reactions.tbl (DriesClose/Validation-PaRMMoSaHN), a genome-scale metabolic model of an organism or community that the file does not name. It holds 11 reactions and 9 genes.

reaction | equation | compartment | EC | gene rule | PMID
carbonate hydro-lyase (carbon-dioxide-forming) | H+ + H2CO3 ⇌ H2O + CO2 | cytosol | 4.2.1.1 | HFBJIN_15515 and HFBJIN_15540 and HFBJIN_15545 | -
(S)-Malate:NADP+ oxidoreductase(oxaloacetate-decarboxylating) | NADP + L-Malate → CO2 + Pyruvate + NADPH | cytosol | 1.1.1.40 | HFBJIN_20495 or HFBJIN_26290 | -
ATP:pyruvate,phosphate phosphotransferase | Phosphate + Pyruvate + ATP → PPi + 2 H+ + AMP + Phosphoenolpyruvate | cytosol | 2.7.9.1 | HFBJIN_04710 | -
L-Aspartate:2-oxoglutarate aminotransferase | 2-Oxoglutarate + L-Aspartate ⇌ L-Glutamate + Oxaloacetate | cytosol | 2.6.1.1 | HFBJIN_21080 or HFBJIN_22180 | -
L-Phenylalanine:2-oxoglutarate aminotransferase | 2-Oxoglutarate + L-Phenylalanine ⇌ L-Glutamate + Phenylpyruvate | cytosol | 2.6.1.1, 2.6.1.57, 2.6.1.27 | HFBJIN_21080 or HFBJIN_22180 | -
L-Tyrosine:2-oxoglutarate aminotransferase | 2-Oxoglutarate + L-Tyrosine ⇌ L-Glutamate + p-hydroxyphenylpyruvate | cytosol | 2.6.1.1 | HFBJIN_21080 or HFBJIN_22180 | -
L-Cysteine:2-oxoglutarate aminotransferase | 2-Oxoglutarate + L-Cysteine ⇌ L-Glutamate + Mercaptopyruvate | cytosol | 2.6.1.1 | HFBJIN_21080 or HFBJIN_22180 | -
L-Cysteate:2-oxoglutarate aminotransferase | 2-Oxoglutarate + L-Cysteate ⇌ L-Glutamate + 3-Sulfopyruvate | cytosol | 2.6.1.1 | HFBJIN_21080 or HFBJIN_22180 | -
3-Sulfino-L-alanine:2-oxoglutarate aminotransferase | 2-Oxoglutarate + 3-Sulfinoalanine ⇌ L-Glutamate + 3-Sulfinopyruvate | cytosol | 2.6.1.1 | HFBJIN_21080 or HFBJIN_22180 | -
L-erythro-4-Hydroxyglutamate:2-oxoglutarate aminotransferase | 2-Oxoglutarate + (2S,4R)-2-amino-4-hydroxypentanedioate ⇌ L-Glutamate + (2R)-2-hydroxy-4-oxopentanedioate | cytosol | 2.6.1.1 | HFBJIN_21080 or HFBJIN_22180 | -
oxaloacetate carboxy-lyase (pyruvate-forming) | H+ + Oxaloacetate → CO2 + Pyruvate | cytosol | 1.1.1.40 | HFBJIN_25400 or HFBJIN_20495 or HFBJIN_26290 | -

Genes: HFBJIN_15515, HFBJIN_15540, HFBJIN_15545, HFBJIN_04710, HFBJIN_20495, HFBJIN_26290, HFBJIN_25400, HFBJIN_21080, HFBJIN_22180